Lysine metabolism in Staphylococcus aureus M1078
Subsystem of AGORA2 Staphylococcus aureus M1078, a genome-scale metabolic model of Staphylococcus aureus M1078, version 2.01. It holds 8 reactions and 8 genes.

reaction | equation | compartment | EC | gene rule | PMID
4-hydroxy-tetrahydrodipicolinate synthase | L-Aspartate 4-semialdehyde + Pyruvate ⇌ 4-hydroxy-tetrahydrodipicolinate + Water + proton | cytosol | - | 1303783.3.804.peg | -
4-hydroxy-tetrahydrodipicolinate reductase | 4-hydroxy-tetrahydrodipicolinate + proton + Nicotinamide adenine dinucleotide - reduced ⇌ Water + Nicotinamide adenine dinucleotide + 2,3,4,5-Tetrahydrodipicolinate | cytosol | - | 1303783.3.805.peg | -
L,L-diaminopimelate aminotransferase (irreversible) | L-glutamate + Water + proton + 2,3,4,5-Tetrahydrodipicolinate → LL-2,6-Diaminoheptanedioate + 2-Oxoglutarate | cytosol | - | 1303783.3.806.peg | -
diaminopimelate epimerase | LL-2,6-Diaminoheptanedioate ⇌ meso-2,6-Diaminoheptanedioate | cytosol | 5.1.1.7 | I892_RS08045 | -
diaminopimelate decarboxylase | meso-2,6-Diaminoheptanedioate + proton → Carbon dioxide + L-lysine | cytosol | 4.1.1.20 | 1303783.3.1090_21.peg | -
lysine decarboxylase | proton + L-lysine → 1,5-Diaminopentane + Carbon dioxide | cytosol | 4.1.1.18 | I892_RS17035 | -
Acetyl-L,L-diaminopimelate aminotransferase | 2-Oxoglutarate + N6-Acetyl-LL-2,6-diaminoheptanedioate ⇌ N Acetyl L 2 amino 6 oxopimelate + L-glutamate | cytosol | 2.6.1.- | 1303783.3.807.peg | -
N-acetyl-L,L-diaminopimelate deacetylase irreversible | Water + N6-Acetyl-LL-2,6-diaminoheptanedioate → LL-2,6-Diaminoheptanedioate + Acetate | cytosol | - | 1303783.3.808_18.peg | -

Genes: 1303783.3.806.peg, 1303783.3.805.peg, 1303783.3.804.peg, 1303783.3.807.peg, 1303783.3.808_18.peg, 1303783.3.1090_21.peg, I892_RS08045, I892_RS17035